One subsystem of 868_or_mb1_mdr_rdr_dp_mb2_lib_bz_fix (JorgeAEP/JorgeEspejel_MasterThesis), a genome-scale metabolic model of an organism or community that the file does not name: 8 reactions and 11 genes.
The model file names no subsystems; reactions are grouped by the subsystem or pathway that their identifiers have in BiGG, VMH, KEGG or MetaCyc, so a group may be only a fragment of its pathway.

1. 4 hydroxybenzoate NADPHoxygen oxidoreductase  3 hydroxylating, EC 1.14.13.2, 1.14.13.33
   4-Hydroxybenzoate + H+ + NADPH + O2 => 3,4-Dihydroxybenzoate + H2O + NADP+  (cytosol)
   Genes: NCJNGA_03655

2. Protocatechuate 3 4 dioxygenase, EC 1.13.11.3
   3,4-Dihydroxybenzoate + O2 => Cis,cis-Butadiene-1,2,4-tricarboxylate + 2 H+  (cytosol)
   Genes: NCJNGA_03653 and NCJNGA_03654

3. 3 carboxy cis cis muconate cycloisomerase, EC 5.5.1.2
   H+ + Cis,cis-Butadiene-1,2,4-tricarboxylate => 4-Carboxymuconolactone  (cytosol)
   Genes: NCJNGA_04325

4. 4-CARBOXYMUCONOLACTONE-DECARBOXYLASE-RXN, EC 4.1.1.44
   H+ + 4-Carboxymuconolactone => CO2 + 5-Oxo-4,5-dihydrofuran-2-acetate  (cytosol)
   Genes: NCJNGA_04539 or NCJNGA_04324

5. 3-oxoadipate enol-lactone hydrolase, EC 3.1.1.24
   5-Oxo-4,5-dihydrofuran-2-acetate + H2O => 3-Oxoadipate + H+  (cytosol)
   Genes: NCJNGA_02792

6. 3-oxoadipate CoA-transferase, EC 2.8.3.6
   3-Oxoadipate + Succinyl-CoA => 3-Oxoadipyl-CoA + Succinate  (cytosol)
   Genes: NCJNGA_00048 and NCJNGA_00049

7. Dehydroshikimate dehydratase, EC 4.2.1.118
   3-Dehydroshikimate => 3,4-Dihydroxybenzoate + H2O  (cytosol)
   Genes: NCJNGA_04924

8. Vanillateoxygen oxidoreductase  demethylating, EC 1.14.13.82
   H+ + NADH + O2 + Vanillate => 3,4-Dihydroxybenzoate + Formaldehyde + H2O + NAD+  (cytosol)
   Genes: NCJNGA_02532

Genes: NCJNGA_00048, NCJNGA_00049, NCJNGA_04539, NCJNGA_04324, NCJNGA_03655, NCJNGA_04924, NCJNGA_04325, NCJNGA_02792, NCJNGA_03653, NCJNGA_03654, NCJNGA_02532

Subsystem: Aromatic Compounds Degradation, B Ketoadipate pathway